One subsystem of iJO1366 (zakandrewking/escher), a genome-scale metabolic model of an organism or community that the file does not name: 71 reactions.
The model file names no subsystems; reactions are grouped by the subsystem or pathway that their identifiers have in BiGG, VMH, KEGG or MetaCyc, so a group may be only a fragment of its pathway.

reaction | equation | compartment | EC | gene rule | PMID
Enterobacterial common antigen transferase (flippase, cytoplasm to periplasm) | Undecaprenyl-diphospho N-acetylglucosamine-N-acetylmannosaminuronate-N-acetamido-4,6-dideoxy-D-galactose [cytosol] => Undecaprenyl-diphospho N-acetylglucosamine-N-acetylmannosaminuronate-N-acetamido-4,6-dideoxy-D-galactose [periplasm] | several | - | - | -
Enterobacterial common antigen polymerase (periplasm) | 2 Undecaprenyl-diphospho N-acetylglucosamine-N-acetylmannosaminuronate-N-acetamido-4,6-dideoxy-D-galactose => (enterobacterial common antigen)x2 undecaprenyl-diphosphate + Undecaprenyl diphosphate + H+ | periplasm | - | - | -
Enterobacterial common antigen polymerase (periplasm) | (enterobacterial common antigen)x2 undecaprenyl-diphosphate + Undecaprenyl-diphospho N-acetylglucosamine-N-acetylmannosaminuronate-N-acetamido-4,6-dideoxy-D-galactose => (enterobacterial common antigen)x3 undecaprenyl-diphosphate + Undecaprenyl diphosphate + H+ | periplasm | - | - | -
Enterobacterial common antigen polymerase (periplasm) | Undecaprenyl-diphospho N-acetylglucosamine-N-acetylmannosaminuronate-N-acetamido-4,6-dideoxy-D-galactose + (enterobacterial common antigen)x3 undecaprenyl-diphosphate => (enterobacterial common antigen)x4 undecaprenyl-diphosphate + Undecaprenyl diphosphate + H+ | periplasm | - | - | -
Enterobacterial common antigen (x4) O-antigen ligase (periplasm) | (enterobacterial common antigen)x4 undecaprenyl-diphosphate + Core oligosaccharide lipid A => (enterobacterial common antigen)x4 core oligosaccharide lipid A + Undecaprenyl diphosphate + H+ | periplasm | - | - | -
Enterobacterial common antigen (x4) core oligosaccharide lipid A transport via ABC system (periplasm to extracellular) | H2O [cytosol] + ATP [cytosol] + (enterobacterial common antigen)x4 core oligosaccharide lipid A [periplasm] => (enterobacterial common antigen)x4 core oligosaccharide lipid A [extracellular space] + H+ [cytosol] + ADP [cytosol] + Phosphate [cytosol] | several | - | - | -
Lipid A core kinase (periplasm) | Undecaprenyl diphosphate + Core oligosaccharide lipid A => Undecaprenyl phosphate + Core oligosaccharide lipid A diphosphate | periplasm | - | - | -
Core oligosaccharide lipid A diphosphate transport via ABC system (periplasm to extracellular) | H2O [cytosol] + ATP [cytosol] + Core oligosaccharide lipid A diphosphate [periplasm] => Core oligosaccharide lipid A diphosphate [extracellular space] + ADP [cytosol] + H+ [cytosol] + Phosphate [cytosol] | several | - | - | -
Undecaprenyl phosphate transport (cytoplasm to periplasm) | Undecaprenyl phosphate [periplasm] => Undecaprenyl phosphate [cytosol] | several | - | - | -
Undecaprenyl phosphate-L-Ara4FN transferase | Uridine 5''-diphospho-{beta}-4-deoxy-4-formamido-L-arabinose + Undecaprenyl phosphate => UDP + Undecaprenyl phosphate-4-amino-4-formyl-L-arabinose | cytosol | - | - | -
Undecaprenyl phosphate-L-Ara4FN formylase | H2O + Undecaprenyl phosphate-4-amino-4-formyl-L-arabinose => Formate + Undecaprenyl phosphate-4-amino-4-deoxy-L-arabinose | cytosol | - | - | -
Transport (cytoplasm to periplasm) | Undecaprenyl phosphate-4-amino-4-deoxy-L-arabinose [cytosol] => Undecaprenyl phosphate-4-amino-4-deoxy-L-arabinose [periplasm] | several | - | - | -
LA4NTpp | Core oligosaccharide lipid A + Undecaprenyl phosphate-4-amino-4-deoxy-L-arabinose => 4-Amino-4-deoxy-L-arabinose modified core oligosaccharide lipid A + Undecaprenyl phosphate | periplasm | - | - | -
Arabinose modified core oligosaccharide lipid A transport via ABC system (periplasm to extracellular) | H2O [cytosol] + 4-Amino-4-deoxy-L-arabinose modified core oligosaccharide lipid A [periplasm] + ATP [cytosol] => 4-Amino-4-deoxy-L-arabinose modified core oligosaccharide lipid A [extracellular space] + H+ [cytosol] + ADP [cytosol] + Phosphate [cytosol] | several | - | - | -
KDO(2)-lipid IV A transport via ABC system (periplasm to extracellular) | H2O [cytosol] + ATP [cytosol] + KDO(2)-lipid IV(A) [periplasm] => H+ [cytosol] + ADP [cytosol] + Phosphate [cytosol] + KDO(2)-lipid IV(A) [extracellular space] | several | - | - | -
3-deoxy -D-manno-octulosonic -acid 8-phosphate synthase | D-Arabinose 5-phosphate + H2O + Phosphoenolpyruvate => 3-Deoxy-D-manno-octulosonate 8-phosphate + Phosphate | cytosol | 2.5.1.55 | - | -
3-deoxy-manno-octulosonate-8-phosphatase | 3-Deoxy-D-manno-octulosonate 8-phosphate + H2O => 3-Deoxy-D-manno-2-octulosonate + Phosphate | cytosol | 3.1.3.45 | - | -
3-deoxy-manno-octulosonate cytidylyltransferase | CTP + 3-Deoxy-D-manno-2-octulosonate => CMP-3-deoxy-D-manno-octulosonate + Diphosphate | cytosol | 2.7.7.38 | - | -
3-deoxy-D-manno-octulosonic acid transferase | 2,3,2'3'-Tetrakis(beta-hydroxymyristoyl)-D-glucosaminyl-1,6-beta-D-glucosamine 1,4'-bisphosphate + CMP-3-deoxy-D-manno-octulosonate => KDO-lipid IV(A) + H+ + CMP | cytosol | 2.4.99.12 | - | -
3-deoxy-D-manno-octulosonic acid transferase | KDO-lipid IV(A) + CMP-3-deoxy-D-manno-octulosonate => KDO(2)-lipid IV(A) + H+ + CMP | cytosol | 2.4.99.13 | - | -
Endotoxin Synthesis (lauroyl transferase) | KDO(2)-lipid IV(A) + Dodecanoyl-ACP (n-C12:0ACP) => KDO(2)-lipid IV(A) with laurate + ACP | cytosol | 2.3.1.241 | - | -
UDP-N-acetylglucosamine acyltransferase | UDP-N-acetyl-D-glucosamine + (R)-3-Hydroxytetradecanoyl-[acyl-carrier protein] <=> UDP-3-O-(3-hydroxytetradecanoyl)-N-acetylglucosamine + ACP | cytosol | 2.3.1.129 | - | -
UDP-3-O-acetylglucosamine deacetylase | UDP-3-O-(3-hydroxytetradecanoyl)-N-acetylglucosamine + H2O => UDP-3-O-(3-hydroxytetradecanoyl)-D-glucosamine + Acetate | cytosol | 3.5.1.108 | - | -
UDP-3-O-(3-hydroxymyristoyl)glucosamine acyltransferase | (R)-3-Hydroxytetradecanoyl-[acyl-carrier protein] + UDP-3-O-(3-hydroxytetradecanoyl)-D-glucosamine => UDP-2,3-bis(3-hydroxytetradecanoyl)glucosamine + ACP + H+ | cytosol | 2.3.1.191 | - | -
Lipid A disaccaride synthase | UDP-2,3-bis(3-hydroxytetradecanoyl)glucosamine + 2,3-Bis(3-hydroxytetradecanoyl)-beta-D-glucosaminyl 1-phosphate => UDP + H+ + Lipid A Disaccharide | cytosol | 2.4.1.182 | - | -
Tetraacyldisaccharide 4'kinase | Lipid A Disaccharide + ATP => H+ + ADP + 2,3,2'3'-Tetrakis(beta-hydroxymyristoyl)-D-glucosaminyl-1,6-beta-D-glucosamine 1,4'-bisphosphate | cytosol | 2.7.1.130 | - | -
UDP-sugar hydrolase | H2O + UDP-2,3-bis(3-hydroxytetradecanoyl)glucosamine => UMP + 2 H+ + 2,3-Bis(3-hydroxytetradecanoyl)-beta-D-glucosaminyl 1-phosphate | cytosol | 3.6.1.54 | - | -
Endotoxin Synthesis (myristoyl transferase) | KDO(2)-lipid IV(A) with laurate + Myristoyl-ACP (n-C14:0ACP) => ACP + KDO(2)-lipid (A) | cytosol | 2.3.1.243 | - | -
Heptosyltransferase I (LPS core synthesis) | KDO(2)-lipid (A) + adphep__LD => Heptosyl-kdo2-lipidA + ADP + H+ | cytosol | 2.4 | - | -
Heptosyltransferase II (LPS core synthesis) | adphep__LD + Heptosyl-kdo2-lipidA => Heptosyl-heptosyl-kdo2-lipidA + ADP + H+ | cytosol | 2 | - | -
LPS heptose kinase I (LPS core synthesis) | Heptosyl-heptosyl-kdo2-lipidA + ATP => Phospho-heptosyl-heptosyl-kdo2-lipidA + H+ + ADP | cytosol | - | - | -
Heptosyltransferase III (LPS core synthesis) | Phospho-heptosyl-heptosyl-kdo2-lipidA + adphep__LD => Heptosyl-phospho-heptosyl-heptosyl-kdo2-lipidA + H+ + ADP | cytosol | - | - | -
LPS heptose kinase II (LPS core synthesis) | Heptosyl-phospho-heptosyl-heptosyl-kdo2-lipidA + ATP => Phospho-heptosyl-phospho-heptosyl-heptosyl-kdo2-lipidA + H+ + ADP | cytosol | - | - | -
3-deoxy-D-manno-octulosonic acid transferase III (LPS core biosynthesis) | Phospho-heptosyl-phospho-heptosyl-heptosyl-kdo2-lipidA + CMP-3-deoxy-D-manno-octulosonate => Kdo-phospho-heptosyl-phospho-heptosyl-heptosyl-kdo2-lipidA + H+ + CMP | cytosol | - | - | -
Rhamnosyltransferase I (LPS core biosynthesis) | DTDP-L-rhamnose + Kdo-phospho-heptosyl-phospho-heptosyl-heptosyl-kdo2-lipidA => Inner core oligosaccharide lipid A (E coli) + DTDP + H+ | cytosol | - | - | -
Glucosyltransferase I (LPS core synthesis) | Inner core oligosaccharide lipid A (E coli) + UDPglucose => UDP + H+ + Glucosyl-inner core oligosaccharide lipid A | cytosol | - | - | -
Galactosyltransferase I (LPS core synthesis) | UDPglucose + Glucosyl-inner core oligosaccharide lipid A => Galactosyl-glucosyl-inner core oligosaccharide lipid A + UDP + H+ | cytosol | - | - | -
Glucosyltransferase II (LPS core synthesis) | Galactosyl-glucosyl-inner core oligosaccharide lipid A + UDPglucose => Glucosyl-galactosyl-glucosyl-inner core oligosaccharide lipid A + UDP + H+ | cytosol | - | - | -
Glucosyltransferase III (LPS core synthesis) | UDPglucose + Glucosyl-galactosyl-glucosyl-inner core oligosaccharide lipid A => Glucosyl-glucosyl-galactosyl-glucosyl-inner core oligosaccharide lipid A + UDP + H+ | cytosol | - | - | -
Heptosyltransferase IV (LPS core synthesis) | adphep__LD + Glucosyl-glucosyl-galactosyl-glucosyl-inner core oligosaccharide lipid A => Core oligosaccharide lipid A + H+ + ADP | cytosol | 2.4.1.56 | - | -
Core oligosaccharide lipid A transport via ABC system (periplasm) | H2O [cytosol] + ATP [cytosol] + Core oligosaccharide lipid A [cytosol] => Core oligosaccharide lipid A [periplasm] + H+ [cytosol] + ADP [cytosol] + Phosphate [cytosol] | several | - | - | -
Core oligosaccharide lipid A transport via ABC system (periplasm to extracellular) | H2O [cytosol] + ATP [cytosol] + Core oligosaccharide lipid A [periplasm] => H+ [cytosol] + ADP [cytosol] + Phosphate [cytosol] + Core oligosaccharide lipid A [extracellular space] | several | - | - | -
Core oligosaccharide lipid A:hexadecanoate transferase (n-C16:0) (extracellular membrane) | Hexadecanoate (n-C16:0) + H+ + Core oligosaccharide lipid A => H2O + Hepta-acylated core oligosaccharide lipid A (E. coli) | extracellular space | - | - | -
O16 anitgen (x4) ligase (periplasm) | Core oligosaccharide lipid A + (O16 antigen)x4 undecaprenyl diphosphate => (O16 antigen)x4 core oligosaccharide lipid A + Undecaprenyl diphosphate + H+ | periplasm | - | - | -
O16 antigen (x4) core oligosaccharide lipid A transport via ABC system (periplasm to extracellular) | H2O [cytosol] + ATP [cytosol] + (O16 antigen)x4 core oligosaccharide lipid A [periplasm] => (O16 antigen)x4 core oligosaccharide lipid A [extracellular space] + H+ [cytosol] + ADP [cytosol] + Phosphate [cytosol] | several | - | - | -
Lipid A transport via ABC system (periplasm) | H2O [cytosol] + ATP [cytosol] + KDO(2)-lipid (A) [cytosol] => KDO(2)-lipid (A) [periplasm] + H+ [cytosol] + ADP [cytosol] + Phosphate [cytosol] | several | - | - | -
Lipid A transport via ABC system (periplasm to extracellular) | H2O [cytosol] + ATP [cytosol] + KDO(2)-lipid (A) [periplasm] => H+ [cytosol] + ADP [cytosol] + KDO(2)-lipid (A) [extracellular space] + Phosphate [cytosol] | several | - | - | -
Lipid A:hexadecanoate transferase (n-C16:0) (extracellular membrane) | KDO(2)-lipid (A) + Hexadecanoate (n-C16:0) + H+ => H2O + Hepta-acylated KDO(2)-lipid (A) | extracellular space | - | - | -
Phosphoethanolamine transferase (c-C16:1) | Phosphatidylethanolamine (dihexadec-9enoyl, n-C16:1) + KDO(2)-lipid (A) => Phosphoethanolamine KDO(2)-lipid (A) + 1,2-Diacyl-sn-glycerol (dihexadec-9-enoyl, n-C16:1) | periplasm | - | - | -
Phosphoethanolamine lipid A transport via ABC system (periplasm to extracellular) | H2O [cytosol] + ATP [cytosol] + Phosphoethanolamine KDO(2)-lipid (A) [periplasm] => Phosphoethanolamine KDO(2)-lipid (A) [extracellular space] + H+ [cytosol] + ADP [cytosol] + Phosphate [cytosol] | several | - | - | -
Phosphoethanolamine transferase (c-C16:1) | Phosphatidylethanolamine (dioctadec-11-enoyl, n-C18:1) + KDO(2)-lipid (A) => Phosphoethanolamine KDO(2)-lipid (A) + 1,2-Diacyl-sn-glycerol (dioctadec-11-enoyl, n-C18:1) | periplasm | - | - | -
Endotoxin Synthesis (palmitoleoyl ACP) | KDO(2)-lipid IV(A) + Cis-hexadec-9-enoyl-[acyl-carrier protein] (n-C16:1) => ACP + KDO(2)-lipid IV(A) with palmitoleoyl | cytosol | - | - | -
Endotoxin Synthesis (myristoyl transferase) | KDO(2)-lipid IV(A) with palmitoleoyl + Myristoyl-ACP (n-C14:0ACP) => ACP + Cold adapted KDO(2)-lipid (A) | cytosol | - | - | -
Lipid (cold) A transport via ABC system (periplasm) | H2O [cytosol] + Cold adapted KDO(2)-lipid (A) [cytosol] + ATP [cytosol] => H+ [cytosol] + ADP [cytosol] + Cold adapted KDO(2)-lipid (A) [periplasm] + Phosphate [cytosol] | several | - | - | -
Cold lipid A transport via ABC system (periplasm to extracellular) | ATP [cytosol] + H2O [cytosol] + Cold adapted KDO(2)-lipid (A) [periplasm] => Cold adapted KDO(2)-lipid (A) [extracellular space] + H+ [cytosol] + ADP [cytosol] + Phosphate [cytosol] | several | - | - | -
Rhamanosyl-N-acetylglucosamyl-undecaprenyl diphosphate O-acetyltransferase (LPS O16 antigen biosynthesis) | Acetyl-CoA + Rhamanosyl-N-acetylglucosamyl-undecaprenyl diphosphate => O-acetyl-rhamanosyl-N-acetylglucosamyl-undecaprenyl diphosphate + CoA | cytosol | - | - | -
Glucosyltransferase I (LPS O16 antigen biosynthesis) | UDPglucose + O-acetyl-rhamanosyl-N-acetylglucosamyl-undecaprenyl diphosphate => Glucosyl-O-acetyl-rhamanosyl-N-acetylglucosamyl-undecaprenyl diphosphate + UDP + H+ | cytosol | - | - | -
Galactofuranosyltransferase (LPS O16 antigen biosynthesis) | Glucosyl-O-acetyl-rhamanosyl-N-acetylglucosamyl-undecaprenyl diphosphate + UDP-D-galacto-1,4-furanose => Galactofuranosyl-glucosyl-O-acetyl-rhamanosyl-N-acetylglucosamyl-undecaprenyl diphosphate + UDP + H+ | cytosol | - | - | -
Glucosyltransferase II (LPS O16 antigen biosynthesis) | Galactofuranosyl-glucosyl-O-acetyl-rhamanosyl-N-acetylglucosamyl-undecaprenyl diphosphate + UDPglucose => UDP + O16 antigen undecaprenyl diphosphate + H+ | cytosol | - | - | -
O16 antigen (flippase, cytoplasm to periplasm) | O16 antigen undecaprenyl diphosphate [cytosol] => O16 antigen undecaprenyl diphosphate [periplasm] | several | - | - | -
O16 antigen polymerase (periplasm) | 2 O16 antigen undecaprenyl diphosphate => Undecaprenyl diphosphate + H+ + (O16 antigen)x2 undecaprenyl diphosphate | periplasm | - | - | -
O16 antigen polymerase (periplasm) | O16 antigen undecaprenyl diphosphate + (O16 antigen)x2 undecaprenyl diphosphate => (O16 antigen)x3 undecaprenyl diphosphate + Undecaprenyl diphosphate + H+ | periplasm | - | - | -
O16 antigen polymerase (periplasm) | (O16 antigen)x3 undecaprenyl diphosphate + O16 antigen undecaprenyl diphosphate => Undecaprenyl diphosphate + H+ + (O16 antigen)x4 undecaprenyl diphosphate | periplasm | - | - | -
Sedoheptulose 7-phosphate isomerase | Sedoheptulose 7-phosphate => D-Glycero-D-manno-heptose 7-phosphate | cytosol | 5.3.1.28 | - | -
D-glycero-D-manno-heptose 7-phosphate kinase | ATP + D-Glycero-D-manno-heptose 7-phosphate => D-Glycero-D-manno-heptose 1,7-bisphosphate + ADP + H+ | cytosol | - | - | -
D-glycero-D-manno-heptose 1,7-bisphosphate phosphatase | H2O + D-Glycero-D-manno-heptose 1,7-bisphosphate => D-Glycero-D-manno-heptose 1-phosphate + Phosphate | cytosol | - | - | -
D-glycero-D-manno-hepose 1-phosphate adenyltransferase | D-Glycero-D-manno-heptose 1-phosphate + H+ + ATP => Diphosphate + adphep__DD | cytosol | 2.7.7.70 | - | -
ADP-D-glycero-D-manno-heptose epimerase | adphep__DD => adphep__LD | cytosol | 5.1.3.20 | - | -
UDP-glucuronate C-4'' decarboxylase | UDP-D-glucuronate + NAD+ => CO2 + UDP-4-keto-pyranose + NADH | cytosol | 1.1.1.305 | - | -
UDP-4''-ketopentose:UDP-4-amino-4-deoxy-L-arabinose aminotransferase | L-Glutamate + UDP-4-keto-pyranose <=> 2-Oxoglutarate + Uridine 5''-diphospho-{beta}-4-deoxy-4-amino-L-arabinose | cytosol | 2.6.1.87 | - | -
UDP-L-Ara4N formyltransferase | Uridine 5''-diphospho-{beta}-4-deoxy-4-amino-L-arabinose + 10-Formyltetrahydrofolate => Uridine 5''-diphospho-{beta}-4-deoxy-4-formamido-L-arabinose + H+ + 5,6,7,8-Tetrahydrofolate | cytosol | 2.1.2.13 | - | -

Subsystem: Lipopolysaccharide Biosynthesis / Recycling